Pantothenate and CoA biosynthesis in Lacticaseibacillus paracasei subsp. paracasei Lpp14
Subsystem of Lactobacillus paracasei subsp. paracasei Lpp14 (Tjmoutinho/Lactobacillus), a genome-scale metabolic model of Lacticaseibacillus paracasei subsp. paracasei Lpp14. It holds 11 reactions and 7 genes.
The model file names no subsystems; reactions are grouped by the subsystem or pathway that their identifiers have in BiGG, VMH, KEGG or MetaCyc, so a group may be only a fragment of its pathway.

- CoA + apo-ACP <=> Adenosine 3-5-bisphosphate + ACP in the cytosol. CoA:apo-[acyl-carrier-protein] pantetheinephosphotransferase (EC 2.7.8.-, 2.7.8.7), encoded by 1256204_._3_._peg_._2680.
- ATP + PAN <=> ADP + H+ + 4-phosphopantothenate in the cytosol. ATP:pantothenate 4'-phosphotransferase (EC 2.7.1.33), encoded by 1256204_._3_._peg_._391 or 1256204_._3_._peg_._391.
- CTP + L-Cysteine + 4-phosphopantothenate => PPi + CMP + 2 H+ + (R)-4'-Phosphopantothenoyl-L-cysteine in the cytosol. (R)-4'-Phosphopantothenate:L-cysteine ligase (EC 6.3.2.5), encoded by 1256204_._3_._peg_._735.
- ATP + N-Pantothenoylcysteine <=> ADP + H+ + (R)-4'-Phosphopantothenoyl-L-cysteine in the cytosol. ATP:pantothenate 4'-phosphotransferase (EC 2.7.1.33), encoded by 1256204_._3_._peg_._391.
- H+ + (R)-4'-Phosphopantothenoyl-L-cysteine => CO2 + Phosphopantetheine in the cytosol. N-[(R)-4'-Phosphopantothenoyl]-L-cysteine carboxy-lyase (EC 4.1.1.36), encoded by 1256204_._3_._peg_._735 and 1256204_._3_._peg_._735.
- ATP + Phosphopantetheine <=> PPi + Dephospho-CoA in the cytosol. ATP:pantetheine-4'-phosphate adenylyltransferase (EC 2.7.7.3), encoded by 1256204_._3_._peg_._2503.
- ATP + Dephospho-CoA => ADP + CoA + H+ in the cytosol. ATP:dephospho-CoA 3'-phosphotransferase (EC 2.7.1.24), encoded by 1256204_._3_._peg_._1782.
- ATP + Pantetheine <=> ADP + H+ + Phosphopantetheine in the cytosol. ATP:pantothenate 4'-phosphotransferase (EC 2.7.1.33, 2.7.1.34), encoded by 1256204_._3_._peg_._391.
- ATP + L-Cysteine + 4-phosphopantothenate => PPi + AMP + 2 H+ + (R)-4'-Phosphopantothenoyl-L-cysteine in the cytosol. (R)-4'-Phosphopantothenate:L-cysteine ligase (EC 6.3.2.5, 6.3.2.51), encoded by 1256204_._3_._peg_._735.
- NADP + Pantoate <=> NADPH + H+ + 2-Dehydropantoate in the cytosol. (R)-Pantoate:NADP+ 2-oxidoreductase (EC 1.1.1.169), encoded by 1256204_._3_._peg_._166 or 1256204_._3_._peg_._166.
- H2O + 3-Methyl-2-oxobutanoate + 5-10-Methylenetetrahydrofolate <=> Tetrahydrofolate + 2-Dehydropantoate in the cytosol. 5,10-Methylenetetrahydrofolate:3-methyl-2-oxobutanoate hydroxymethyltransferase (EC 2.1.2.11), encoded by 1256204_._3_._peg_._791.

Genes: 1256204_._3_._peg_._735, 1256204_._3_._peg_._1782, 1256204_._3_._peg_._2503, 1256204_._3_._peg_._2680, 1256204_._3_._peg_._391, 1256204_._3_._peg_._166, 1256204_._3_._peg_._791